One subsystem of 2702.97 (emmamglass/bacterialvaginosis_interactions), a genome-scale metabolic model of Gardnerella vaginalis: 13 reactions and 14 genes.
The model file names no subsystems; reactions are grouped by the subsystem or pathway that their identifiers have in BiGG, VMH, KEGG or MetaCyc, so a group may be only a fragment of its pathway.
Identifiers like nca:Noca_0613 are KEGG genes, often of other species, which seem to stand in for this genome's matching genes.

reaction | equation | compartment | EC | gene rule | PMID
2,6-dihydroxypseudooxynicotinehydrolase | 2,6-Dihydroxypseudooxynicotine + H2O <=> 4-Methylaminobutyrate + 2,6-Dihydroxypyridine + H+ | cytosol | 3.7.1.-, 3.7.1.19 | nca:Noca_0613 | -
Rxnbwi-19.X | ATP + NAD <=> NADP + ADP + H+ | cytosol | 2.7.1.23 | gvg:HMPREF0421_20594 | -
NAD diphosphatase | H2O + NAD => AMP + 2 H+ + Nicotinamide ribonucleotide | cytosol | 3.6.1.22, 3.6.1.9 | poc:NCTC13071_01717 | -
Atp:Nicotinamide-Nucleotide Adenylyltransferase, Nucleus | Nicotinamide ribonucleotide + ATP <=> NAD + PPi | cytosol | 2.7.7.1, 2.7.7.18 | gvg:HMPREF0421_20862 or mul:MUL_3692 | -
Nicotinamide-D-ribonucleotide amidohydrolase | H2O + Nicotinamide ribonucleotide <=> NH3 + Nicotinate ribonucleotide | cytosol | 3.5.1.42 | gvg:HMPREF0421_20869 | -
Nicotinate Phosphoribosyltransferase | Nicotinate ribonucleotide + PPi <=> Niacin + PRPP | cytosol | 2.4.2.11 | aaxa:NCTC10138_01451 or gvg:HMPREF0421_21136 | -
Nicotinamidase | H2O + Nicotinamide <=> NH3 + Niacin | cytosol | 3.5.1.19, 3.5.1.4 | tep:TepRe1_1603 | -
Atp:Nicotinamide-Nucleotide Adenylyltransferase, Nucleus | ATP + Nicotinate ribonucleotide => Deamido-NAD + PPi | cytosol | 2.7.7.1, 2.7.7.18 | gvg:HMPREF0421_20862 or mul:MUL_3692 | -
Deamino-NAD+ nucleotidohydrolase | H2O + Deamido-NAD <=> AMP + 2 H+ + Nicotinate ribonucleotide | cytosol | 3.6.1.22, 3.6.1.9 | poc:NCTC13071_01717 | -
Nicotinate D-ribonucleotide phosphohydrolase | H2O + Nicotinate ribonucleotide => Nicotinate D-ribonucleoside + Phosphate | cytosol | 3.1.3.5 | bih:BIP78_1623 | -
Nad(+) Synthase (Glutamine-Hydrolysing) | H2O + ATP + L-Glutamine + Deamido-NAD => NAD + PPi + AMP + L-Glutamate + 2 H+ | cytosol | 6.3.5.1 | gvg:HMPREF0421_20632 | -
Nicotinamide ribonucleotide phosphohydrolase | H2O + Nicotinamide ribonucleotide <=> Phosphate + N-Ribosylnicotinamide | cytosol | 3.1.3.5 | bih:BIP78_1623 | -
N-ribosylnicotinamide ribohydrolase | N-Ribosylnicotinamide + H2O => Nicotinamide + beta-D-Ribofuranose + H+ | cytosol | 3.2.2.-, 3.2.2.1 | gvg:HMPREF0421_21146 or gvg:HMPREF0421_20900 or gvh:HMPREF9231_1032 | -

Genes: nca:Noca_0613, aaxa:NCTC10138_01451, gvg:HMPREF0421_21136, gvg:HMPREF0421_20594, gvg:HMPREF0421_20862, mul:MUL_3692, gvg:HMPREF0421_21146, gvg:HMPREF0421_20900, gvh:HMPREF9231_1032, poc:NCTC13071_01717, gvg:HMPREF0421_20869, gvg:HMPREF0421_20632, tep:TepRe1_1603, bih:BIP78_1623

Subsystem: Nicotinate and nicotinamide metabolism